GCA_010669225.1 (dienerlab/2026_strain_course): PWY-8072
Organism: an organism or community that the file does not name
6 reactions and 1 gene.

1. alanine racemase (rxn00283_c0), EC 5.1.1.10, 5.1.1.1
   L-Alanine <-> D-Alanine  (cytosol)
   Genes: CP048627_1_2239
   KEGG R00401; MetaNetX MNXR95693

2. glutamine racemase (rxn00417_c0), EC 5.1.1.10, 5.1.1.1
   L-Glutamine <-> D-Glutamine  (cytosol)
   Genes: CP048627_1_2239
   KEGG R00579; MetaNetX MNXR106589

3. serine racemase (rxn00425_c0), EC 5.1.1.10, 5.1.1.1
   L-Serine <-> D-Serine  (cytosol)
   Genes: CP048627_1_2239
   KEGG R00589; MetaNetX MNXR104348

4. ornithine racemase (rxn00472_c0), EC 5.1.1.10, 5.1.1.1
   Ornithine <-> D-Ornithine  (cytosol)
   Genes: CP048627_1_2239
   KEGG R00672; MetaNetX MNXR106636

5. 2-Amino-3-mercaptopropionic acid racemase (rxn00652_c0), EC 5.1.1.10, 5.1.1.1
   L-Cysteine <-> D-Cysteine  (cytosol)
   Genes: CP048627_1_2239
   KEGG R00903; MetaNetX MNXR106740

6. amino-acid racemase (rxn05955_c0), EC 5.1.1.10, 5.1.1.1
   L-Amino acid <-> D-Amino acid  (cytosol)
   Genes: CP048627_1_2239
   KEGG R01265; MetaNetX MNXR106895